One subsystem of 1382927.3 (emmamglass/Bacterial_Pathogens_GENRE_Database), a genome-scale metabolic model of Helicobacter pylori oki898: 18 reactions and 20 genes.
The model file names no subsystems; reactions are grouped by the subsystem or pathway that their identifiers have in BiGG, VMH, KEGG or MetaCyc, so a group may be only a fragment of its pathway.
The model names genes by KEGG entries, such as eac:EAL2_c06740. These are probably homologs, not this organism's own genes.

reaction | equation | compartment | EC | gene rule | PMID
rxn11665 | Mg-Protoporphyrin IX 13-monomethyl ester + H2O + A ⇌ 13(1)-Hydroxy-Mg-protoporphyrin IX 13-monomethyl ester + AH2 | cytosol | - | eac:EAL2_c06740 or mxa:MXAN_4597 or dti:Desti_0268 | -
rxn11666 | 13(1)-Hydroxy-Mg-protoporphyrin IX 13-monomethyl ester + A ⇌ 13(1)-Oxo-Mg-protoporphyrin IX 13-monomethyl ester + AH2 | cytosol | - | eac:EAL2_c06740 or mxa:MXAN_4597 or dti:Desti_0268 | -
rxn11667 | 13(1)-Oxo-Mg-protoporphyrin IX 13-monomethyl ester + A ⇌ Divinylprotochlorophyllide + AH2 | cytosol | - | eac:EAL2_c06740 or mxa:MXAN_4597 or dti:Desti_0268 | -
CobT | Dimethylbenzimidazole + Nicotinate ribonucleotide ⇌ Niacin + alpha-Ribazole 5'-phosphate + H+ | cytosol | 2.4.2.21 | bpsa:BBU_1201 | -
Anaerobic Cobalt Chelatase | Co2+ + Sirohydrochlorin ⇌ Cobalt-precorrin 2 + 2 H+ | cytosol | 4.99.1.3 | kal:KALB_1452 | -
FCLT | Protoporphyrin + Fe2+ ⇌ Heme + 2 H+ | cytosol | 4.99.1.1 | hpyj:HPOKI898_05665 | -
Ferroxidase, Iron Ii:Oxygen Oxidoreductase | O2 + 4 H+ + 4 Fe2+ ⇌ 4 fe3 + 2 H2O | cytosol | 1.16.3.1 | saci:Sinac_7157 | -
RXN-10642 | UroporphyrinogenI + 4 H+ → CoproporphyrinogenI + 4 CO2 | cytosol | 4.1.1.37 | hpyj:HPOKI898_03985 | -
Magnesium-protoporphyrin IX chelatase | Mg + H2O + ATP + Protoporphyrin ⇌ Mg-protoporphyrin IX + ADP + Phosphate + 3 H+ | cytosol | 6.6.1.1 | abri:DFR85_08545 | -
S-Adenosyl-L-Methionine:Cobalt-Precorrin-5B (C1)-Methyltransferase | Cobalt-precorrin 5B + S-Adenosyl-L-methionine ⇌ Cobalt-precorrin 6 + S-Adenosyl-homocysteine + H+ | cytosol | 2.1.1.195 | pth:PTH_0951 or fpra:CG447_11805 | -
Coproporphyrinogen-Iii:S-Adenosyl-L-Methionine Oxidoreductase(Decarboxylating) | 2 S-Adenosyl-L-methionine + CoproporphyrinogenIII ⇌ 2 L-Methionine + ProtoporphyrinogenIX + 2 5'-Deoxyadenosine + 2 CO2 | cytosol | 1.3.98.3, 1.3.99.22 | heb:U063_0121 or hpyc:HPOKI112_03715 | -
Glutamate--Trna Ligase | tRNA-Glu + ATP + L-Glutamate ⇌ L-Glutamyl-tRNA-Glu + PPi + AMP + H+ | cytosol | 6.1.1.17, 6.1.1.24 | hpyj:HPOKI898_03795 or hpyc:HPOKI112_02560 | -
L-Glutamate-Semialdehyde: Nadp+ Oxidoreductase(L-Glutamyl-Trna(Glu)-Forming) | NADPH + H+ + L-Glutamyl-tRNA-Glu ⇌ NADP + L-Glutamate1-semialdehyde + tRNA-Glu | cytosol | 1.2.1.70 | hpyj:HPOKI898_01500 | -
(S)-4-Amino-5-oxopentanoate 4,5-aminomutase | L-Glutamate1-semialdehyde ⇌ 5-Aminolevulinate | cytosol | 5.4.3.8 | hpyc:HPOKI112_01820 | -
5-Aminolevulinate hydro-lyase(adding 5-aminolevulinate and | 2 5-Aminolevulinate → 2 H2O + H+ + Porphobilinogen | cytosol | 4.2.1.24 | hpyf:HPOKI422_01115 | -
(4-[2-carboxyethyl]-3-[carboxymethyl]pyrrol-2-yl)methyltransferase (hydrolysing) | 4 Porphobilinogen + H2O → Hydroxymethylbilane + 4 NH3 | cytosol | 2.5.1.61, 4.3.1.8 | hpyj:HPOKI898_01490 | -
Hydroxymethylbilane hydro-lyase(cyclizing) | Hydroxymethylbilane ⇌ H2O + UroporphyrinogenIII | cytosol | 4.2.1.75 | hpyc:HPOKI112_06505 | -
Uroporphyrinogen Iii Decarboxylase | UroporphyrinogenIII + 4 H+ → 4 CO2 + CoproporphyrinogenIII | cytosol | 4.1.1.37 | hpyj:HPOKI898_03985 | -

Genes: heb:U063_0121, hpyc:HPOKI112_03715, hpyj:HPOKI898_03795, hpyc:HPOKI112_02560, eac:EAL2_c06740, mxa:MXAN_4597, dti:Desti_0268, bpsa:BBU_1201, kal:KALB_1452, hpyj:HPOKI898_05665, saci:Sinac_7157, hpyj:HPOKI898_01490, hpyj:HPOKI898_03985, abri:DFR85_08545, pth:PTH_0951, fpra:CG447_11805, hpyc:HPOKI112_01820, hpyc:HPOKI112_06505, hpyj:HPOKI898_01500, hpyf:HPOKI422_01115

Subsystem: Porphyrin and chlorophyll metabolism